glyoxylate cycle in an organism or community that the file does not name
Subsystem of Mergem of  translated to metanetx (mergem v1.1.0) (natJimenez/eukaryo_methods), a genome-scale metabolic model of an organism or community that the file does not name. It holds 3 reactions and 5 genes.

1. malate synthase
   acetyl-CoA + H2O + glyoxylate -> H+ + (S)-malate + CoA  (cytosol)
   Genes: gp_EGW__ZERO____NINE____THREE____SIX____FOUR______FOUR____SIX______ONE__

2. malate dehydrogenase
   (S)-malate + NAD+ <-> oxaloacetate + NADH + H+  (cytosol)
   Genes: gp_EGW__ZERO____ZERO____THREE____FIVE____EIGHT______FOUR____SIX______ONE__ or gp_EGW__ZERO____ONE____EIGHT____THREE____FIVE______FOUR____SIX______ONE__

3. citrate synthase
   H2O + oxaloacetate + acetyl-CoA -> citrate + CoA + H+  (cytosol)
   Genes: gp_EGW__ONE____TWO____FIVE____ZERO____THREE______FOUR____SIX______ONE__ or gp_EGV__NINE____SIX____SIX____NINE____THREE______FOUR____SIX______ONE__